Organism: Homo sapiens
Category: Metabolic

## Description
A triglyceride (TG, triacylglycerol, TAG, or triacylglyceride) is an ester derived from glycerol and three fatty acids. Triglycerides are the main constituents of body fat in humans and other animals, as well as vegetable fat. They are also present in the blood to enable the bidirectional transference of adipose fat and blood glucose from the liver, and are a major component of human skin oils. (Wikipedia) De novo biosynthesis of triglycerides is also known as the phosphatidic acid pathway, and it is mainly associated with the liver and adipose tissue. All membrane-localized enzymes are coloured dark green in the image. First, dihydroxyacetone phosphate (or glycerone phosphate) from glycolysis is used by the cytosolic enzyme glycerol-3-phosphate dehydrogenase [NAD(+)] to synthesize sn-glycerol 3-phosphate. Second, the mitochondrial outer membrane enzyme glycerol-3-phosphate acyltransferase esterifies an acyl-group to the sn-1 position of sn-glycerol 3-phosphate to form 1-acyl-sn-glycerol 3-phosphate (lysophosphatidic acid or LPA). The next three steps are localized to the endoplasmic reticulum membrane. The enzyme 1-acyl-sn-glycerol-3-phosphate acyltransferase converts LPA into phosphatidic acid (1,2-diacyl-sn-glycerol 3-phosphate) by esterifying an acyl-group to the sn-2 position of the glycerol backbone. Next, magnesium-dependent phosphatidate phosphatase catalyzes the conversion of phosphatidic acid into diacylglycerol. Last, the enzyme diacylglycerol O-acyltransferase synthesizes triacylglycerol from diacylglycerol and a fatty acyl-CoA.

## Proteins
Glycerol-3-phosphate acyltransferase 1, mitochondrial (GPAM, Q9HCL2); Glycerol-3-phosphate dehydrogenase [NAD(+)], cytoplasmic (GPD1, P21695); 1-acyl-sn-glycerol-3-phosphate acyltransferase alpha (AGPAT1, Q99943); Diacylglycerol O-acyltransferase 1 (DGAT1, O75907); Phosphatidate phosphatase LPIN1 (LPIN1, Q14693)

## Metabolites
Coenzyme A; DG(22:0/22:5(4Z,7Z,10Z,13Z,16Z)/0:0); Dihydroxyacetone phosphate; Docosanoyl-CoA; Glycerol 3-phosphate; Hydrogen Ion; LPA(22:0/0:0); NAD; NADH; Oleoyl-CoA; Osbondoyl-CoA; PA(22:0/22:5(4Z,7Z,10Z,13Z,16Z)); Phosphate; TG(22:0/22:5(4Z,7Z,10Z,13Z,16Z)/18:1(9Z)); Water

## Reactions
1. NADH + Dihydroxyacetone phosphate + Hydrogen Ion => NAD + Glycerol 3-phosphate; enzyme: Glycerol-3-phosphate dehydrogenase [NAD(+)], cytoplasmic (GPD1)
2. Docosanoyl-CoA + Glycerol 3-phosphate => Coenzyme A + LPA(22:0/0:0); enzyme: Glycerol-3-phosphate acyltransferase 1, mitochondrial (GPAM)
3. Osbondoyl-CoA + LPA(22:0/0:0) => Coenzyme A + PA(22:0/22:5(4Z,7Z,10Z,13Z,16Z)); enzyme: 1-acyl-sn-glycerol-3-phosphate acyltransferase alpha (AGPAT1)
4. Water + PA(22:0/22:5(4Z,7Z,10Z,13Z,16Z)) => DG(22:0/22:5(4Z,7Z,10Z,13Z,16Z)/0:0) + Phosphate; enzyme: Phosphatidate phosphatase LPIN1 (LPIN1)
5. DG(22:0/22:5(4Z,7Z,10Z,13Z,16Z)/0:0) + Oleoyl-CoA => Coenzyme A + TG(22:0/22:5(4Z,7Z,10Z,13Z,16Z)/18:1(9Z)); enzyme: Diacylglycerol O-acyltransferase 1 (DGAT1)

## Linked pathways
Glycolysis via Dihydroxyacetone phosphate

## References
PMID 18238778, PMID 21873652, PMID 16214399, PMID 8944226, PMID 24549054, PMID 7772607, PMID 14702039, PMID 17974005

Pathway: De Novo Triacylglycerol Biosynthesis TG(22:0/22:5(4Z,7Z,10Z,13Z,16Z)/18:1(9Z)) (SMP0019923, PW020798)